# De Novo Triacylglycerol Biosynthesis TG(20:1(11Z)/18:1(11Z)/18:3(9Z,12Z,15Z)) (SMP0155399)

Organism: Bos taurus
Category: Metabolite Pathway / Metabolic
Propagated by homology from SMP0022719

## Summary
A triglyceride (TG, triacylglycerol, TAG, or triacylglyceride) is an ester derived from glycerol and three fatty acids. Triglycerides are the main constituents of body fat in humans and other animals, as well as vegetable fat. They are also present in the blood to enable the bidirectional transference of adipose fat and blood glucose from the liver, and are a major component of human skin oils. (Wikipedia) De novo biosynthesis of triglycerides is also known as the phosphatidic acid pathway, and it is mainly associated with the liver and adipose tissue. All membrane-localized enzymes are coloured dark green in the image. First, dihydroxyacetone phosphate (or glycerone phosphate) from glycolysis is used by the cytosolic enzyme glycerol-3-phosphate dehydrogenase [NAD(+)] to synthesize sn-glycerol 3-phosphate. Second, the mitochondrial outer membrane enzyme glycerol-3-phosphate acyltransferase esterifies an acyl-group to the sn-1 position of sn-glycerol 3-phosphate to form 1-acyl-sn-glycerol 3-phosphate (lysophosphatidic acid or LPA). The next three steps are localized to the endoplasmic reticulum membrane. The enzyme 1-acyl-sn-glycerol-3-phosphate acyltransferase converts LPA into phosphatidic acid (1,2-diacyl-sn-glycerol 3-phosphate) by esterifying an acyl-group to the sn-2 position of the glycerol backbone. Next, magnesium-dependent phosphatidate phosphatase catalyzes the conversion of phosphatidic acid into diacylglycerol. Last, the enzyme diacylglycerol O-acyltransferase synthesizes triacylglycerol from diacylglycerol and a fatty acyl-CoA.

## Reactions among these elements
1. Dihydroxyacetone phosphate + NADH => Glycerol 3-phosphate + NAD; catalysed by Glycerol-3-phosphate dehydrogenase [NAD(+)], cytoplasmic (GPD1)
2. Gondoyl-CoA + Glycerol 3-phosphate => Coenzyme A + LysoPA(20:1(11Z)/0:0); catalysed by Glycerol-3-phosphate acyltransferase (GNPAT)
3. LysoPA(20:1(11Z)/0:0) + cis-Vaccenoyl-CoA => Coenzyme A + PA(20:1(11Z)/18:1(11Z)); catalysed by 1-Acyl-sn-glycerol-3-phosphate acyltransferase
4. PA(20:1(11Z)/18:1(11Z)) + Water => DG(20:1(11Z)/18:1(11Z)/0:0) + Phosphate; catalysed by Phosphatidate phosphatase
5. DG(20:1(11Z)/18:1(11Z)/0:0) + α-Linolenoyl-CoA => TG(20:1(11Z)/18:1(11Z)/18:3(9Z,12Z,15Z)) + Coenzyme A; catalysed by Diacylglycerol O-acyltransferase

## Proteins
Glycerol-3-phosphate dehydrogenase [NAD(+)], cytoplasmic (GPD1, Q5EA88)

## Metabolites
cis-Vaccenoyl-CoA; Coenzyme A; DG(20:1(11Z)/18:1(11Z)/0:0); Dihydroxyacetone phosphate; Glycerol 3-phosphate; Gondoyl-CoA; Hydrogen Ion; LysoPA(20:1(11Z)/0:0); NAD; NADH; PA(20:1(11Z)/18:1(11Z)); Phosphate; TG(20:1(11Z)/18:1(11Z)/18:3(9Z,12Z,15Z)); Water; α-Linolenoyl-CoA

## References
PMID 16305752, PMID 16276094, PMID 11860120, PMID 19393038, PMID 11827942, PMID 12077321